SRR9220210.asm1 (Gibbons-Lab/2021_microbiome_course_data): Terpenoid backbone biosynthesis
Organism: an organism or community that the file does not name
3 reactions and 2 genes.
The model file names no subsystems; reactions are grouped by the subsystem or pathway that their identifiers have in BiGG, VMH, KEGG or MetaCyc, so a group may be only a fragment of its pathway.

- Geranylgeranyl diphosphate + Isopentenyl diphosphate -> All trans Pentaprenyl diphosphate + Diphosphate in the cytosol. Geranylgeranyltranstransferase (EC 2.5.1.81), encoded by k141_102_17 or k141_128_36.
- Isopentenyl diphosphate + All trans Pentaprenyl diphosphate -> All trans Hexaprenyl diphosphate + Diphosphate in the cytosol. Trans pentaprenyltranstransferase (EC 2.5.1.-), encoded by k141_102_17.
- 2-C-methyl-D-erythritol 2,4-cyclodiphosphate + Reduced ferredoxin + H+ <-> Oxidized ferredoxin + 1-hydroxy-2-methyl-2-(E)-butenyl 4-diphosphate + H2O in the cytosol. MECDPDH4E, no gene assigned.